AGORA2 Mobiluncus curtisii ATCC 43063: Phenylalanine metabolism
Organism: Mobiluncus curtisii ATCC 43063
10 reactions and 10 genes.
Reactions are grouped by the subsystem they have in other AGORA2 strains.

1. 3-deoxy-D-arabino-heptulosonate 7-phosphate synthetase (DDPA), EC 4.1.2.15
   D-Erythrose 4-phosphate + H2O + Phosphoenolpyruvate → 2-Dehydro-3-deoxy-D-arabino-heptonate 7-phosphate + phosphate  (cytoplasm)
   Genes: g.2215.peg.98 and unknown genes
   MetaNetX MNXR1486

2. 3-dehydroquinate synthase (DHQS), EC 4.2.3.4
   2-Dehydro-3-deoxy-D-arabino-heptonate 7-phosphate → 3-Dehydroquinate + phosphate  (cytoplasm)
   Genes: g.2215.peg.423
   MetaNetX MNXR1594

3. 3-dehydroquinate dehydratase, irreversible (DHQTi), EC 4.2.1.10
   3-Dehydroquinate → 3-Dehydroshikimate + H2O  (cytoplasm)
   Genes: g.2215.peg.497
   MetaNetX MNXR55233

4. shikimate dehydrogenase (SHK3Dr), EC 1.1.1.25
   3-Dehydroshikimate + H+ + NADPH ⇌ NADP+ + Shikimate  (cytoplasm)
   Genes: g.2215.peg.67
   MetaNetX MNXR55917

5. shikimate kinase (SHKK), EC 2.7.1.71
   ATP + Shikimate → ADP + H+ + Shikimate 5-phosphate  (cytoplasm)
   Genes: 548479.6.1660_1.peg
   MetaNetX MNXR4842

6. 3-phosphoshikimate 1-carboxyvinyltransferase (PSCVT), EC 2.5.1.19
   Phosphoenolpyruvate + Shikimate 5-phosphate ⇌ 5-O-(1-Carboxyvinyl)-3-phosphoshikimate + phosphate  (cytoplasm)
   Genes: 548479.6.383.peg
   MetaNetX MNXR4464

7. chorismate synthase (CHORS), EC 4.2.3.5
   5-O-(1-Carboxyvinyl)-3-phosphoshikimate → chorismate + phosphate  (cytoplasm)
   Genes: 548479.6.1661_9.peg
   MetaNetX MNXR1160

8. chorismate mutase (CHORM), EC 5.4.99.5
   chorismate → Prephenate  (cytoplasm)
   Genes: 548479.6.1375_10.peg
   MetaNetX MNXR1159

9. L-arogenate:2-oxoglutarate aminotransferase (LARGNAT), EC 2.6.1.57
   L-Arogenate + Oxaloacetate ⇌ L-aspartate + Prephenate  (cytoplasm)
   Genes: 548479.6.1111_21.peg or 548479.6.1781_20.peg
   MetaNetX MNXR8691

10. Phenylalanine Transaminase (PHETA1), EC 2.6.1.1, 2.6.1.42, 2.6.1.5, 2.6.1.57, 2.6.1.58, 2.6.1.9
   2-Oxoglutarate + L-phenylalanine ⇌ L-glutamate + keto-phenylpyruvate  (cytoplasm)
   Genes: 548479.6.1111_21.peg or 548479.6.1781_20.peg
   Rhea 25155; KEGG R00694; MetaNetX MNXR102631

Genes: 548479.6.1375_10.peg, 548479.6.1661_9.peg, g.2215.peg.98, g.2215.peg.423, g.2215.peg.497, 548479.6.1111_21.peg, 548479.6.1781_20.peg, 548479.6.383.peg, g.2215.peg.67, 548479.6.1660_1.peg